Path2Models BMID000000142173: Valine, leucine and isoleucine degradation
Organism: Riemerella anatipestifer RA-CH-2
14 reactions and 15 genes.
The model assigns no subsystems; reactions are grouped by the KEGG pathway of their KEGG reaction, so a group may be only a fragment of its pathway. Arrows are two-way because the pipeline did not curate directions.

- acetoacetate + succinyl-CoA(5-) ⇌ acetoacetyl-CoA(4-) + succinate(2-) in the intracellular. succinyl-CoA:acetoacetate CoA-transferase (EC 2.8.3.5), encoded by G148_1298 or G148_1299.
- CoA + acetoacetyl-CoA(4-) ⇌ 2 acetyl-CoA(4-) in the intracellular. Acetyl-CoA:acetyl-CoA C-acetyltransferase (EC 2.3.1.16, 2.3.1.9), encoded by G148_0925.
- acetoacetate + acetyl-CoA(4-) ⇌ (3S)-3-hydroxy-3-methylglutaryl-CoA(5-) in the intracellular. (S)-3-hydroxy-3-methylglutaryl-CoA acetoacetate-lyase (acetyl-CoA-forming) (EC 4.1.3.4), encoded by G148_0225.
- H2O + 3-methylglutaconyl-CoA ⇌ (3S)-3-hydroxy-3-methylglutaryl-CoA(5-) in the intracellular. (S)-3-Hydroxy-3-methylglutaryl-CoA hydro-lyase (trans-3-methylglutaconyl-CoA-forming) (EC 4.2.1.18), encoded by G148_0806.
- H2O + L-isoleucine zwitterion + dioxygen ⇌ NH4(+) + hydrogen peroxide + (S)-3-methyl-2-oxovalerate in the intracellular. L-Isoleucine:oxygen oxidoreductase (deaminating) (EC 1.4.3.2), encoded by G148_1055 or G148_1877.
- 2-oxoglutarate + L-isoleucine zwitterion ⇌ (S)-3-methyl-2-oxovalerate + L-glutamate in the intracellular. L-Isoleucine:2-oxoglutarate aminotransferase (EC 2.6.1.42, 2.6.1.67), encoded by G148_1055 or G148_1877.
- 2 H(+) + (S)-3-methyl-2-oxovalerate + Thiamine diphosphate ⇌ CO(2) + 2-Methyl-1-hydroxybutyl-TPP in the intracellular. R07603 (EC 1.2.4.4), encoded by G148_0953 or G148_1144.
- H(+) + [Dihydrolipoyllysine-residue (2-methylpropanoyl)transferase] S-(2-methylbutanoyl)dihydrolipoyllysine + Thiamine diphosphate ⇌ 2-Methyl-1-hydroxybutyl-TPP + Enzyme N6-(lipoyl)lysine in the intracellular. R07604 (EC 1.2.4.4), encoded by G148_0953 or G148_1144.
- H(+) + NADH(2-) + Enzyme N6-(lipoyl)lysine ⇌ dihydrolipoylprotein + NAD(+) in the intracellular. enzyme N6-(dihydrolipoyl)lysine:NAD+ oxidoreductase (EC 1.8.1.4), encoded by G148_0953 or G148_1144 or G148_1208 or G148_1209 or G148_1293 or G148_1029 or G148_1844 or G148_1845.
- dihydrolipoylprotein + 2-methylbutanoyl-CoA ⇌ CoA + [Dihydrolipoyllysine-residue (2-methylpropanoyl)transferase] S-(2-methylbutanoyl)dihydrolipoyllysine in the intracellular. (S)-2-methylbutanoyl-CoA:enzyme N6-(dihydrolipoyl)lysine S-(2-methylbutanoyl)transferase (EC 2.3.1.168), encoded by G148_0953 or G148_1144.
- H(+) + NADH(2-) + NH4(+) + 4-methyl-2-oxopentanoate ⇌ L-leucine zwitterion + H2O + NAD(+) in the intracellular. L-leucine:NAD+ oxidoreductase (deaminating) (EC 1.4.1.9), encoded by G148_1055 or G148_1877.
- 4-methyl-2-oxopentanoate + L-glutamate ⇌ L-leucine zwitterion + 2-oxoglutarate in the intracellular. L-Leucine:2-oxoglutarate aminotransferase (EC 2.6.1.42, 2.6.1.6, 2.6.1.67), encoded by G148_1055 or G148_1877.
- 3-methyl-2-oxobutanoate + L-glutamate ⇌ L-valine zwitterion + 2-oxoglutarate in the intracellular. L-Valine:2-oxoglutarate aminotransferase (EC 2.6.1.42, 2.6.1.6), encoded by G148_1055 or G148_1877.
- H(+) + NADH(2-) + NH4(+) + 3-methyl-2-oxobutanoate ⇌ L-valine zwitterion + H2O + NAD(+) in the intracellular. L-Valine:NAD+ oxidoreductase(deaminating) (EC 1.4.1.23, 1.4.1.9), encoded by G148_1055 or G148_1877.